# Fatty Acid Oxidation (Butanoate) (SMP0373718)

Organism: Escherichia coli O55:H7 str. CB9615
Category: Metabolite Pathway / Metabolic
Propagated by homology from SMP0001033

## Summary
Fatty acid oxidation is also known as beta-oxidation. Fatty acids are an important energy source because they are anhydrous and can be reduced. Fatty acids are good sources of energy as they yield more energy than carbohydrates. The fatty acid oxidation pathway degrades fatty acids into acetyl-CoA under anaerobic and aerobic conditions. Enzymes of this pathway can process short and long chain fatty acids. The first step in the pathway is the conversion of acyl-CoA to enoyl-CoA. The pathway continues in a cycle, each turn removing two carbon atoms from the input acyl-CoA to produce acetyl-CoA. Each turn also produces NADH.

## References
PMID 9748275, PMID 9097039, PMID 9278503, PMID 16738553, PMID 9205837, PMID 2191949, PMID 2204034, PMID 1699931